Glycerophospholipid metabolism in Klebsiella pneumoniae subsp pneumoniae KPNIH20 (part 1 of 2)
Subsystem of AGORA2 Klebsiella pneumoniae subsp pneumoniae KPNIH20, a genome-scale metabolic model of Klebsiella pneumoniae subsp pneumoniae KPNIH20, version 2.01. It holds 211 reactions and 89 genes.
Reactions are grouped by the subsystem they have in other AGORA2 strains.

- 2-Acyl-1-(1-Alkenyl)-Sn-Glycero-3-Phosphate + H2O <=> 1-Alkenyl-2-acylglycerol + 2 H+ + phosphate in the cytoplasm. 2-Acyl-1-(1-alkenyl)-sn-glycero-3-phosphate hydrolase, encoded by WP_002911505.1.
- 1-Alkenyl-2-acylglycerol + CDPcholine <=> Choline plasmalogen + CMP + H+ in the cytoplasm. CDPcholine:1-alkenyl-2-acylglycerol cholinephosphotransferase, encoded by WP_004144121.1.
- 1-alkyl-sn-glycerol 3-phosphate(1-) + Acetyl-CoA + H+ <=> 2-Acetyl-1-alkyl-sn-glycero-3-phosphate + CoA in the cytoplasm. Acetyl-CoA:1-alkyl-sn-glycero-3-phosphate 2-O-acetyltransferase, encoded by WP_002901491.1 or KPNIH20_RS13995 or WP_002902981.1 or KPNIH20_RS08285.
- 14-methyl-hexa-decanoyl-ACP + CoA <=> acyl carrier protein + fa12coa,Anteiso-C17:0 CoA Anteisoheptadecanoyl-CoA in the cytoplasm. 14-methyl-hexa-decanoyl-ACP[acyl-carrier-protein] transferase (EC 2.3.1.180), encoded by KPNIH20_RS15610 or WP_002899289.1.
- 2-methylbutanoyl-CoA(4-) + acyl carrier protein <=> 2-methylbutanoyl-ACP,2-methylbutyryl-ACP + CoA in the cytoplasm. 2-methylbutanoyl-CoA[acyl-carrier-protein] transferase (EC 2.3.1.180), encoded by KPNIH20_RS15610 or WP_002899289.1.
- 12-methyl-tetra-decanoyl-ACP + CoA <=> acyl carrier protein + fa4coa,Anteiso-C15:0 CoA Anteisopentadecanoyl-CoA in the cytoplasm. 12-methyl-tetra-decanoyl-ACP[acyl-carrier-protein] transferase (EC 2.3.1.180), encoded by KPNIH20_RS15610 or WP_002899289.1.
- acyl carrier protein + isobutyryl-CoA(4-) <=> 2-methylpropionyl-ACP,isobutyryl-ACP + CoA in the cytoplasm. 2-methylpropionyl-CoA[acyl-carrier-protein] transferase (EC 2.3.1.180), encoded by KPNIH20_RS15610 or WP_002899289.1.
- 14-methyl-pentadecanoyl-ACP + CoA <=> acyl carrier protein + fa6coa,Iso-C16:0 CoA Isohexadecanoyl-CoA in the cytoplasm. 14-methyl-pentadecanoyl-ACP[acyl-carrier-protein] transferase (EC 2.3.1.180), encoded by WP_002899289.1 or KPNIH20_RS15610.
- 15-methyl-hexa-decanoyl-ACP + CoA <=> acyl carrier protein + fa11coa, Iso-C17:0 CoA Isoheptadecanoyl-CoA in the cytoplasm. 15-methyl-hexa-decanoyl-ACP[acyl-carrier-protein] transferase (EC 2.3.1.180), encoded by WP_002899289.1 or KPNIH20_RS15610.
- 13-methyl-tetra-decanoyl-ACP + CoA <=> acyl carrier protein + fa3coa,Iso-C15:0 CoA Isopentadecanoyl-CoA in the cytoplasm. 13-methyl-tetra-decanoyl-ACP[acyl-carrier-protein] transferase (EC 2.3.1.180), encoded by WP_002899289.1 or KPNIH20_RS15610.
- 12-methyl-tridecanoyl-ACP + CoA <=> acyl carrier protein + fa1coa,Iso-C14:0 CoA Isotetradecanoyl-CoA in the cytoplasm. 12-methyl-tridecanoyl-ACP[acyl-carrier-protein] transferase (EC 2.3.1.180), encoded by WP_002899289.1 or KPNIH20_RS15610.
- acyl carrier protein + Isovaleryl-CoA <=> 3-methylbutanoyl-ACP,isovaleryl-ACP + CoA in the cytoplasm. 3-methylbutanoyl-CoA[acyl-carrier-protein] transferase (EC 2.3.1.180), encoded by WP_002899289.1 or KPNIH20_RS15610.
- CoA + Palmitoyl-ACP (n-C16:0ACP) <=> acyl carrier protein + Palmitoyl-CoA (n-C16:0CoA) in the cytoplasm. hexadecanoyl-ACP[acyl-carrier-protein] transferase (EC 2.3.1.180), encoded by WP_002899289.1 or KPNIH20_RS15610.
- CoA + Octadecanoyl-ACP (n-C18:0ACP) <=> acyl carrier protein + Stearoyl-CoA (n-C18:0CoA) in the cytoplasm. stearyl-ACP[acyl-carrier-protein] transferase (EC 2.3.1.180), encoded by KPNIH20_RS15610 or WP_002899289.1.
- CoA + Myristoyl-ACP (n-C14:0ACP) <=> acyl carrier protein + Tetradecanoyl-CoA (n-C14:0CoA) in the cytoplasm. tetradecanoyl-ACP[acyl-carrier-protein] transferase (EC 2.3.1.180), encoded by WP_002899289.1 or KPNIH20_RS15610.
- 1-tetradecanoyl-sn-glycerol 3-phosphate + Tetradecanoyl-CoA (n-C14:0CoA) => CoA + 1,2-ditetradecanoyl-sn-glycerol 3-phosphate in the cytoplasm. myristoyl-1-acylglycerol-3-phosphate O-acyltransferase (EC 2.3.1.51), encoded by KPNIH20_RS22320 or WP_002916826.1.
- CTP + H+ + 1,2-ditetradecanoyl-sn-glycerol 3-phosphate => CDP-1,2-ditetradecanoylglycerol + Diphosphate in the cytoplasm. CDP-diacylglycerol synthetase (n-C14:0) (EC 2.7.7.41), encoded by WP_002889318.1 or KPNIH20_RS07890.
- CDP-1,2-ditetradecanoylglycerol + H2O => CMP + 2 H+ + 1,2-ditetradecanoyl-sn-glycerol 3-phosphate in the cytoplasm. CDP-Diacylglycerol pyrophostatase (n-C14:0) (EC 3.6.1.26), encoded by KPNIH20_RS14980.
- CDP-1,2-ditetradecanoylglycerol + Glycerol 3-phosphate => CMP + H+ + Phosphatidylglycerophosphate (ditetradecanoyl, n-C14:0) in the cytoplasm. Phosphatidylglycerol synthase (n-C14:0) (EC 2.7.8.5), encoded by WP_002911537.1 or KPNIH20_RS16235.
- H2O + Phosphatidylglycerophosphate (ditetradecanoyl, n-C14:0) => Phosphatidylglycerol (ditetradecanoyl, n-C14:0) + phosphate in the cytoplasm. phosphatidylglycerol phosphate phosphatase (n-C14:0) (EC 3.1.3.27), encoded by WP_004191729.1 or KPNIH20_RS23290 or WP_002901779.1 or KPNIH20_RS08565.
- 2 Phosphatidylglycerol (ditetradecanoyl, n-C14:0) <=> cardiolipin (tetratetradecanoyl, n-C14:0) + Glycerol in the cytoplasm. myristoyl-cardiolipin synthase (EC 2.7.8.-), encoded by KPNIH20_RS25355 or KPNIH20_RS13095.
- 2 Phosphatidylglycerol (dihexadecanoyl, n-C16:0) <=> cardiolipin (tetrahexadecanoyl, n-C16:0) + Glycerol in the cytoplasm. palmitoyl-cardiolipin synthase (EC 2.7.8.-), encoded by KPNIH20_RS13095 or KPNIH20_RS25355.
- 2 Phosphatidylglycerol (dioctadecanoyl, n-C18:0) <=> cardiolipin (tetraoctadecanoyl, n-C18:0) + Glycerol in the cytoplasm. stearoyl-cardiolipin synthase (EC 2.7.8.-), encoded by KPNIH20_RS13095 or KPNIH20_RS25355.
- 2 Phosphatidylglycerol (12-methyl-tetradecanoyl, anteiso-C15) <=> cardiolipin (12-methyl-tetradecanoyl, anteiso-C15) + Glycerol in the cytoplasm. anteisopentadecanoyl-cardiolipin synthase (EC 2.7.8.-), encoded by KPNIH20_RS25355 or KPNIH20_RS13095.
- 2 Phosphatidylglycerol (14-methyl-hexadecanoyl, anteiso-C17) <=> cardiolipin (14-methyl-hexadecanoyl, anteiso-C17) + Glycerol in the cytoplasm. anteisoheptadecanoyl-cardiolipin synthase (EC 2.7.8.-), encoded by KPNIH20_RS13095 or KPNIH20_RS25355.
- 2 Phosphatidylglycerol (12-methyltridecanoyl, iso-C14) <=> cardiolipin (12-methyl-tridecanoyl, iso-C14) + Glycerol in the cytoplasm. isotetradecanoyl-cardiolipin synthase (EC 2.7.8.-), encoded by KPNIH20_RS25355 or KPNIH20_RS13095.
- 2 Phosphatidylglycerol (13-methyltetradecanoyl, iso-C15) <=> cardiolipin (13-methyl-tetradecanoyl, iso-C15) + Glycerol in the cytoplasm. isopentadecanoyl-cardiolipin synthase (EC 2.7.8.-), encoded by KPNIH20_RS25355 or KPNIH20_RS13095.
- 2 Phosphatidylglycerol (14-methylpentadecanoyl, iso-C16) <=> cardiolipin (14-methyl-pentadecanoyl, iso-C16) + Glycerol in the cytoplasm. isohexadecanoyl-cardiolipin synthase (EC 2.7.8.-), encoded by KPNIH20_RS25355 or KPNIH20_RS13095.
- 2 Phosphatidylglycerol (15-methyl-hexadecanoyl, iso-C17) <=> cardiolipin (15-methyl-hexadecanoyl, iso-C17) + Glycerol in the cytoplasm. isoheptadecanoyl-cardiolipin synthase (EC 2.7.8.-), encoded by KPNIH20_RS13095 or KPNIH20_RS25355.
- Glycerol => 3-Hydroxypropanal + H2O in the cytoplasm. Glycerol dehydratase (EC 4.2.1.30), encoded by WP_002917670.1.
- Glycerol + NAD+ => glycerone + H+ + NADH in the cytoplasm. Glycerol dehydrogenase (EC 1.1.1.6), encoded by KPNIH20_RS22020 or KPNIH20_RS24415 or KPNIH20_RS09225 or WP_004146274.1 or WP_002917681.1 or KPNIH20_RS30000 or KPNIH20_RS24415 or KPNIH20_RS22020 or WP_002917681.1 or KPNIH20_RS09225 or WP_004146274.1 or KPNIH20_RS30000.
- ATP + glycerone => ADP + Dihydroxyacetone phosphate + H+ in the cytoplasm. dihydroxyacetone kinase (EC 2.7.1.29), encoded by KPNIH20_RS22000.
- Dihydroxyacetone phosphate + H2O => glycerone + phosphate in the cytoplasm. Alkaline Phosphatase (EC 3.1.3.1), encoded by WP_002904854.1 or WP_002904861.1 or WP_002902516.1 or WP_002895889.1 or WP_004151530.1.
- Glycerol 3-phosphate + NAD+ <=> Dihydroxyacetone phosphate + H+ + NADH in the cytoplasm. Glycerol-3-Phosphate Dehydrogenase (NAD) (EC 1.1.1.94), encoded by KPNIH20_RS06305 or KPNIH20_RS06305.
- Acyl coenzyme A + Dihydroxyacetone phosphate <=> 1-acylglycerone 3-phosphate(2-) + CoA + H+ in the cytoplasm. Acyl-CoA:glycerone-phosphate O-acyltransferase, encoded by WP_004146576.1 or KPNIH20_RS10100.
- Glycerol <=> H2O + (S)-lactaldehyde in the cytoplasm. Glycerol hydro-lyase (EC 4.2.1.30), encoded by WP_002917670.1.
- ATP + Glycerol => ADP + Glycerol 3-phosphate + H+ in the cytoplasm. Glycerol Kinase (EC 2.7.1.30), encoded by KPNIH20_RS14960 or WP_002922944.1.
- Dodecanoyl-ACP (n-C12:0ACP) + Glycerol 3-phosphate => 1-acyl-sn-glycerol 3-phosphate(2-) + acyl carrier protein in the cytoplasm. glycerol-3-phosphate acyltransferase (C12:0) (EC 2.3.1.15), encoded by KPNIH20_RS10265 or WP_002916866.1 or (KPNIH20_RS22180 and KPNIH20_RS0128125).
- 1-acyl-sn-glycerol 3-phosphate(2-) + Dodecanoyl-ACP (n-C12:0ACP) => acyl carrier protein + 1,2-didodecanoyl-sn-glycerol 3-phosphate in the cytoplasm. 1-tetradecanoyl-sn-glycerol 3-phosphate O-acyltransferase (n-C12:0) (EC 2.3.1.51), encoded by KPNIH20_RS22320 or WP_002916826.1.
- CTP + H+ + 1,2-didodecanoyl-sn-glycerol 3-phosphate => CDP-1,2-didodecanoylglycerol + Diphosphate in the cytoplasm. CDP-diacylglycerol synthetase (n-C12:0) (EC 2.7.7.41), encoded by WP_002889318.1 or KPNIH20_RS07890.
- CDP-1,2-didodecanoylglycerol + H2O => CMP + 2 H+ + 1,2-didodecanoyl-sn-glycerol 3-phosphate in the cytoplasm. CDP-Diacylglycerol pyrophostatase (n-C12:0) (EC 3.6.1.26), encoded by KPNIH20_RS14980.
- CDP-1,2-didodecanoylglycerol + Glycerol 3-phosphate => CMP + H+ + Phosphatidylglycerophosphate (didodecanoyl, n-C12:0) in the cytoplasm. Phosphatidylglycerol synthase (n-C12:0) (EC 2.7.8.5), encoded by KPNIH20_RS16235 or WP_002911537.1.
- H2O + Phosphatidylglycerophosphate (didodecanoyl, n-C12:0) => Phosphatidylglycerol (didodecanoyl, n-C12:0) + phosphate in the cytoplasm. phosphatidylglycerol phosphate phosphatase (n-C14:0) (EC 3.1.3.27), encoded by WP_004191729.1 or KPNIH20_RS23290 or KPNIH20_RS08565 or WP_002901779.1.
- CDP-1,2-didodecanoylglycerol + L-serine => CMP + H+ + phosphatidylserine (didodecanoyl, n-C12:0) in the cytoplasm. Phosphatidylserine syntase (n-C12:0) (EC 2.7.8.8), encoded by KPNIH20_RS07400.
- H+ + phosphatidylserine (didodecanoyl, n-C12:0) => CO2 + phosphatidylethanolamine (didodecanoyl, n-C12:0) in the cytoplasm. Phosphatidylserine decarboxylase (n-C12:0) (EC 4.1.1.65), encoded by KPNIH20_RS10755.
- 1-acyl-sn-glycerol 3-phosphate(2-) + H2O => laurate + Glycerol 3-phosphate + H+ in the cytoplasm. Lysophospholipase L1 (2-acylglycerophosphotidate, n-C12:0) (EC 3.1.1.5), encoded by KPNIH20_RS06020 or WP_002883412.1.
- Glycerol 3-phosphate + Myristoyl-ACP (n-C14:0ACP) => 1-tetradecanoyl-sn-glycerol 3-phosphate + acyl carrier protein in the cytoplasm. glycerol-3-phosphate acyltransferase (C14:0) (EC 2.3.1.15), encoded by KPNIH20_RS10265 or WP_002916866.1 or (KPNIH20_RS22180 and KPNIH20_RS0128125).
- 1-tetradecanoyl-sn-glycerol 3-phosphate + Myristoyl-ACP (n-C14:0ACP) => acyl carrier protein + 1,2-ditetradecanoyl-sn-glycerol 3-phosphate in the cytoplasm. 1-tetradecanoyl-sn-glycerol 3-phosphate O-acyltransferase (n-C14:0) (EC 2.3.1.51), encoded by WP_002916826.1 or KPNIH20_RS22320.
- 1-tetradecanoyl-sn-glycerol 3-phosphate + H2O => Glycerol 3-phosphate + H+ + tetradecanoate (n-C14:0) in the cytoplasm. Lysophospholipase L1 (2-acylglycerophosphotidate, n-C14:0) (EC 3.1.1.5), encoded by WP_002883412.1 or KPNIH20_RS06020.
- Glycerol 3-phosphate + cis-tetradec-7-enoyl-[acyl-carrier protein] (n-C14:1) => 1-tetradec-7-enoyl-sn-glycerol 3-phosphate + acyl carrier protein in the cytoplasm. glycerol-3-phosphate acyltransferase (C14:1) (EC 2.3.1.15), encoded by KPNIH20_RS10265 or WP_002916866.1 or (KPNIH20_RS22180 and KPNIH20_RS0128125).
- 1-tetradec-7-enoyl-sn-glycerol 3-phosphate + cis-tetradec-7-enoyl-[acyl-carrier protein] (n-C14:1) => acyl carrier protein + 1,2-ditetradec-7-enoyl-sn-glycerol 3-phosphate in the cytoplasm. 1-tetradec-7-enoyl-sn-glycerol 3-phosphate O-acyltransferase (n-C14:1) (EC 2.3.1.51), encoded by KPNIH20_RS22320 or WP_002916826.1.
- CTP + H+ + 1,2-ditetradec-7-enoyl-sn-glycerol 3-phosphate => CDP-1,2-ditetradec-7-enoylglycerol + Diphosphate in the cytoplasm. CDP-diacylglycerol synthetase (n-C14:1) (EC 2.7.7.41), encoded by KPNIH20_RS07890 or WP_002889318.1.
- CDP-1,2-ditetradec-7-enoylglycerol + H2O => CMP + 2 H+ + 1,2-ditetradec-7-enoyl-sn-glycerol 3-phosphate in the cytoplasm. CDP-Diacylglycerol pyrophostatase (n-C14:1) (EC 3.6.1.26), encoded by KPNIH20_RS14980.
- CDP-1,2-ditetradec-7-enoylglycerol + Glycerol 3-phosphate => CMP + H+ + Phosphatidylglycerophosphate (ditetradec-7-enoyl, n-C14:1) in the cytoplasm. Phosphatidylglycerol synthase (n-C14:1) (EC 2.7.8.5), encoded by WP_002911537.1 or KPNIH20_RS16235.
- H2O + Phosphatidylglycerophosphate (ditetradec-7-enoyl, n-C14:1) => Phosphatidylglycerol (ditetradec-7-enoyl, n-C14:1) + phosphate in the cytoplasm. phosphatidylglycerol phosphate phosphatase (n-C14:1) (EC 3.1.3.27), encoded by WP_004191729.1 or KPNIH20_RS23290 or WP_002901779.1 or KPNIH20_RS08565.
- CDP-1,2-ditetradec-7-enoylglycerol + L-serine => CMP + H+ + phosphatidylserine (ditetradec-7-enoyl, n-C14:1) in the cytoplasm. Phosphatidylserine syntase (n-C14:1) (EC 2.7.8.8), encoded by KPNIH20_RS07400.
- H+ + phosphatidylserine (ditetradec-7-enoyl, n-C14:1) => CO2 + phosphatidylethanolamine (ditetradec-7-enoyl, n-C14:1) in the cytoplasm. Phosphatidylserine decarboxylase (n-C14:1) (EC 4.1.1.65), encoded by KPNIH20_RS10755.
- 1-tetradec-7-enoyl-sn-glycerol 3-phosphate + H2O => Glycerol 3-phosphate + H+ + tetradecenoate (n-C14:1) in the cytoplasm. Lysophospholipase L1 (2-acylglycerophosphotidate, n-C14:1) (EC 3.1.1.5), encoded by KPNIH20_RS06020 or WP_002883412.1.
- Glycerol 3-phosphate + Palmitoyl-ACP (n-C16:0ACP) => 1-hexadecanoyl-sn-glycerol 3-phosphate + acyl carrier protein in the cytoplasm. glycerol-3-phosphate acyltransferase (C16:0) (EC 2.3.1.15), encoded by WP_002916866.1 or KPNIH20_RS10265 or (KPNIH20_RS0128125 and KPNIH20_RS22180).
- 1-hexadecanoyl-sn-glycerol 3-phosphate + Palmitoyl-CoA (n-C16:0CoA) => CoA + 1,2-dihexadecanoyl-sn-glycerol 3-phosphate in the cytoplasm. palmitoyl-1-acylglycerol-3-phosphate O-acyltransferase (EC 2.3.1.51), encoded by WP_002916826.1 or KPNIH20_RS22320.
- CTP + H+ + 1,2-dihexadecanoyl-sn-glycerol 3-phosphate => CDP-1,2-dihexadecanoylglycerol + Diphosphate in the cytoplasm. CDP-diacylglycerol synthetase (n-C16:0) (EC 2.7.7.41), encoded by WP_002889318.1 or KPNIH20_RS07890.
- CDP-1,2-dihexadecanoylglycerol + H2O => CMP + 2 H+ + 1,2-dihexadecanoyl-sn-glycerol 3-phosphate in the cytoplasm. CDP-Diacylglycerol pyrophostatase (n-C16:0) (EC 3.6.1.26), encoded by KPNIH20_RS14980.
- CDP-1,2-dihexadecanoylglycerol + Glycerol 3-phosphate => CMP + H+ + Phosphatidylglycerophosphate (dihexadecanoyl, n-C16:0) in the cytoplasm. Phosphatidylglycerol synthase (n-C16:0) (EC 2.7.8.5), encoded by KPNIH20_RS16235 or WP_002911537.1.
- H2O + Phosphatidylglycerophosphate (dihexadecanoyl, n-C16:0) => Phosphatidylglycerol (dihexadecanoyl, n-C16:0) + phosphate in the cytoplasm. phosphatidylglycerol phosphate phosphatase (n-C16:0) (EC 3.1.3.27), encoded by WP_004191729.1 or KPNIH20_RS23290 or KPNIH20_RS08565 or WP_002901779.1.
- CDP-1,2-dihexadecanoylglycerol + L-serine => CMP + H+ + phosphatidylserine (dihexadecanoyl, n-C16:0) in the cytoplasm. Phosphatidylserine syntase (n-C16:0) (EC 2.7.8.8), encoded by KPNIH20_RS07400.
- H+ + phosphatidylserine (dihexadecanoyl, n-C16:0) => CO2 + phosphatidylethanolamine (dihexadecanoyl, n-C16:0) in the cytoplasm. Phosphatidylserine decarboxylase (n-C16:0) (EC 4.1.1.65), encoded by KPNIH20_RS10755.
- 1-hexadecanoyl-sn-glycerol 3-phosphate + Palmitoyl-ACP (n-C16:0ACP) => acyl carrier protein + 1,2-dihexadecanoyl-sn-glycerol 3-phosphate in the cytoplasm. 1-hexadecanoyl-sn-glycerol 3-phosphate O-acyltransferase (n-C16:0) (EC 2.3.1.51), encoded by KPNIH20_RS22320 or WP_002916826.1.
- 1-hexadecanoyl-sn-glycerol 3-phosphate + H2O => Glycerol 3-phosphate + H+ + Hexadecanoate (n-C16:0) in the cytoplasm. Lysophospholipase L1 (2-acylglycerophosphotidate, n-C16:0) (EC 3.1.1.5), encoded by WP_002883412.1 or KPNIH20_RS06020.
- Glycerol 3-phosphate + cis-hexadec-9-enoyl-[acyl-carrier protein] (n-C16:1) => 1-hexadec-9-enoyl-sn-glycerol 3-phosphate + acyl carrier protein in the cytoplasm. glycerol-3-phosphate acyltransferase (C16:1) (EC 2.3.1.15), encoded by WP_002916866.1 or KPNIH20_RS10265 or (KPNIH20_RS22180 and KPNIH20_RS0128125).
- 1-hexadec-9-enoyl-sn-glycerol 3-phosphate + cis-hexadec-9-enoyl-[acyl-carrier protein] (n-C16:1) => acyl carrier protein + 1,2-dihexadec-9-enoyl-sn-glycerol 3-phosphate in the cytoplasm. 1-hexadec-7-enoyl-sn-glycerol 3-phosphate O-acyltransferase (n-C16:1) (EC 2.3.1.51), encoded by WP_002916826.1 or KPNIH20_RS22320.
- CTP + H+ + 1,2-dihexadec-9-enoyl-sn-glycerol 3-phosphate => CDP-1,2-dihexadec-9-enoylglycerol + Diphosphate in the cytoplasm. CDP-diacylglycerol synthetase (n-C16:1) (EC 2.7.7.41), encoded by WP_002889318.1 or KPNIH20_RS07890.
- CDP-1,2-dihexadec-9-enoylglycerol + H2O => CMP + 2 H+ + 1,2-dihexadec-9-enoyl-sn-glycerol 3-phosphate in the cytoplasm. CDP-Diacylglycerol pyrophostatase (n-C16:1) (EC 3.6.1.26), encoded by KPNIH20_RS14980.
- CDP-1,2-dihexadec-9-enoylglycerol + Glycerol 3-phosphate => CMP + H+ + Phosphatidylglycerophosphate (dihexadec-9-enoyl, n-C16:1) in the cytoplasm. Phosphatidylglycerol synthase (n-C16:1) (EC 2.7.8.5), encoded by WP_002911537.1 or KPNIH20_RS16235.
- H2O + Phosphatidylglycerophosphate (dihexadec-9-enoyl, n-C16:1) => Phosphatidylglycerol (dihexadec-9-enoyl, n-C16:1) + phosphate in the cytoplasm. phosphatidylglycerol phosphate phosphatase (n-C16:1) (EC 3.1.3.27), encoded by KPNIH20_RS23290 or WP_004191729.1 or WP_002901779.1 or KPNIH20_RS08565.
- CDP-1,2-dihexadec-9-enoylglycerol + L-serine => CMP + H+ + phosphatidylserine (dihexadec-9-enoyl, n-C16:1) in the cytoplasm. Phosphatidylserine syntase (n-C16:1) (EC 2.7.8.8), encoded by KPNIH20_RS07400.
- H+ + phosphatidylserine (dihexadec-9-enoyl, n-C16:1) => CO2 + phosphatidylethanolamine (dihexadec-9enoyl, n-C16:1) in the cytoplasm. Phosphatidylserine decarboxylase (n-C16:1) (EC 4.1.1.65), encoded by KPNIH20_RS10755.
- 1-hexadec-9-enoyl-sn-glycerol 3-phosphate + H2O => Glycerol 3-phosphate + H+ + Hexadecenoate (n-C16:1) in the cytoplasm. Lysophospholipase L1 (2-acylglycerophosphotidate, n-C16:1) (EC 3.1.1.5), encoded by WP_002883412.1 or KPNIH20_RS06020.
- Glycerol 3-phosphate + Octadecanoyl-ACP (n-C18:0ACP) => 1-octadecanoyl-sn-glycerol 3-phosphate + acyl carrier protein in the cytoplasm. glycerol-3-phosphate acyltransferase (C18:0) (EC 2.3.1.15), encoded by KPNIH20_RS10265 or WP_002916866.1 or (KPNIH20_RS0128125 and KPNIH20_RS22180).
- 1-octadecanoyl-sn-glycerol 3-phosphate + Stearoyl-CoA (n-C18:0CoA) => CoA + 1,2-dioctadecanoyl-sn-glycerol 3-phosphate in the cytoplasm. stearoyl-1-acylglycerol-3-phosphate O-acyltransferase (EC 2.3.1.51), encoded by KPNIH20_RS22320 or WP_002916826.1.
- CTP + H+ + 1,2-dioctadecanoyl-sn-glycerol 3-phosphate => CDP-1,2-dioctadecanoylglycerol + Diphosphate in the cytoplasm. CDP-diacylglycerol synthetase (n-C18:0) (EC 2.7.7.41), encoded by WP_002889318.1 or KPNIH20_RS07890.
- CDP-1,2-dioctadecanoylglycerol + H2O => CMP + 2 H+ + 1,2-dioctadecanoyl-sn-glycerol 3-phosphate in the cytoplasm. CDP-Diacylglycerol pyrophostatase (n-C18:0) (EC 3.6.1.26), encoded by KPNIH20_RS14980.
- CDP-1,2-dioctadecanoylglycerol + Glycerol 3-phosphate => CMP + H+ + Phosphatidylglycerophosphate (dioctadecanoyl, n-C18:0) in the cytoplasm. Phosphatidylglycerol synthase (n-C18:0) (EC 2.7.8.5), encoded by KPNIH20_RS16235 or WP_002911537.1.
- H2O + Phosphatidylglycerophosphate (dioctadecanoyl, n-C18:0) => Phosphatidylglycerol (dioctadecanoyl, n-C18:0) + phosphate in the cytoplasm. phosphatidylglycerol phosphate phosphatase (n-C18:0) (EC 3.1.3.27), encoded by WP_004191729.1 or KPNIH20_RS23290 or WP_002901779.1 or KPNIH20_RS08565.
- CDP-1,2-dioctadecanoylglycerol + L-serine => CMP + H+ + phosphatidylserine (dioctadecanoyl, n-C18:0) in the cytoplasm. Phosphatidylserine syntase (n-C18:0) (EC 2.7.8.8), encoded by KPNIH20_RS07400.
- H+ + phosphatidylserine (dioctadecanoyl, n-C18:0) => CO2 + phosphatidylethanolamine (dioctadecanoyl, n-C18:0) in the cytoplasm. Phosphatidylserine decarboxylase (n-C18:0) (EC 4.1.1.65), encoded by KPNIH20_RS10755.
- 1-octadecanoyl-sn-glycerol 3-phosphate + Octadecanoyl-ACP (n-C18:0ACP) => acyl carrier protein + 1,2-dioctadecanoyl-sn-glycerol 3-phosphate in the cytoplasm. 1-octadecanoyl-sn-glycerol 3-phosphate O-acyltransferase (n-C18:0) (EC 2.3.1.51), encoded by WP_002916826.1 or KPNIH20_RS22320.
- 1-octadecanoyl-sn-glycerol 3-phosphate + H2O => Glycerol 3-phosphate + H+ + octadecanoate (n-C18:0) in the cytoplasm. Lysophospholipase L1 (2-acylglycerophosphotidate, n-C18:0) (EC 3.1.1.5), encoded by WP_002883412.1 or KPNIH20_RS06020.
- Glycerol 3-phosphate + cis-octadec-11-enoyl-[acyl-carrier protein] (n-C18:1) => 1-octadec-11-enoyl-sn-glycerol 3-phosphate + acyl carrier protein in the cytoplasm. glycerol-3-phosphate acyltransferase (C18:1) (EC 2.3.1.15), encoded by KPNIH20_RS10265 or WP_002916866.1 or (KPNIH20_RS0128125 and KPNIH20_RS22180).
- 1-octadec-11-enoyl-sn-glycerol 3-phosphate + cis-octadec-11-enoyl-[acyl-carrier protein] (n-C18:1) => acyl carrier protein + 1,2-dioctadec-11-enoyl-sn-glycerol 3-phosphate in the cytoplasm. 1-octadec-7-enoyl-sn-glycerol 3-phosphate O-acyltransferase (n-C18:1) (EC 2.3.1.51), encoded by KPNIH20_RS22320 or WP_002916826.1.
- CTP + H+ + 1,2-dioctadec-11-enoyl-sn-glycerol 3-phosphate => CDP-1,2-dioctadec-11-enoylglycerol + Diphosphate in the cytoplasm. CDP-diacylglycerol synthetase (n-C18:1) (EC 2.7.7.41), encoded by KPNIH20_RS07890 or WP_002889318.1.
- CDP-1,2-dioctadec-11-enoylglycerol + H2O => CMP + 2 H+ + 1,2-dioctadec-11-enoyl-sn-glycerol 3-phosphate in the cytoplasm. CDP-Diacylglycerol pyrophostatase (n-C18:1) (EC 3.6.1.26), encoded by KPNIH20_RS14980.
- CDP-1,2-dioctadec-11-enoylglycerol + Glycerol 3-phosphate => CMP + H+ + Phosphatidylglycerophosphate (dioctadec-11-enoyl, n-C18:1) in the cytoplasm. Phosphatidylglycerol synthase (n-C18:1) (EC 2.7.8.5), encoded by KPNIH20_RS16235 or WP_002911537.1.
- H2O + Phosphatidylglycerophosphate (dioctadec-11-enoyl, n-C18:1) => Phosphatidylglycerol (dioctadec-11-enoyl, n-C18:1) + phosphate in the cytoplasm. phosphatidylglycerol phosphate phosphatase (n-C18:1) (EC 3.1.3.27), encoded by KPNIH20_RS23290 or WP_004191729.1 or WP_002901779.1 or KPNIH20_RS08565.
- CDP-1,2-dioctadec-11-enoylglycerol + L-serine => CMP + H+ + phosphatidylserine (dioctadec-11-enoyl, n-C18:1) in the cytoplasm. Phosphatidylserine syntase (n-C18:1) (EC 2.7.8.8), encoded by KPNIH20_RS07400.
- H+ + phosphatidylserine (dioctadec-11-enoyl, n-C18:1) => CO2 + phosphatidylethanolamine (dioctadec-11-enoyl, n-C18:1) in the cytoplasm. Phosphatidylserine decarboxylase (n-C18:1) (EC 4.1.1.65), encoded by KPNIH20_RS10755.
- 1-octadec-11-enoyl-sn-glycerol 3-phosphate + H2O => Glycerol 3-phosphate + H+ + octadecenoate (n-C18:1) in the cytoplasm. Lysophospholipase L1 (2-acylglycerophosphotidate, n-C18:1) (EC 3.1.1.5), encoded by KPNIH20_RS06020 or WP_002883412.1.
- fa4coa,Anteiso-C15:0 CoA Anteisopentadecanoyl-CoA + Glycerol 3-phosphate + H+ => 1-anteisopentadecanoyl-sn-glycerol 3-phosphate (12-methyl-tetradecanoyl, anteiso-C15) + CoA in the cytoplasm. anteisopentadecanoyl-glycerol-3-phosphate O-acyltransferase (EC 2.3.1.15), encoded by WP_002916866.1 or KPNIH20_RS10265 or (KPNIH20_RS22180 and KPNIH20_RS0128125).
- 1-anteisopentadecanoyl-sn-glycerol 3-phosphate (12-methyl-tetradecanoyl, anteiso-C15) + fa4coa,Anteiso-C15:0 CoA Anteisopentadecanoyl-CoA => CoA + H+ + 1,2-dianteisopentadecanoyl-sn-glycerol 3-phosphate (12-methyl-tetradecanoyl, anteiso-C15) in the cytoplasm. anteisopentadecanoyl-1-acylglycerol-3-phosphate O-acyltransferase (EC 2.3.1.51), encoded by WP_002916826.1 or KPNIH20_RS22320.
- CTP + H+ + 1,2-dianteisopentadecanoyl-sn-glycerol 3-phosphate (12-methyl-tetradecanoyl, anteiso-C15) => CDP-1,2-dianteisopentadecanoylglycerol (12-methyl-tetradecanoyl, anteiso-C15) + Diphosphate in the cytoplasm. anteisopentadecanoyl-phosphatidate cytidylyltransferase (EC 2.7.7.41), encoded by WP_002889318.1 or KPNIH20_RS07890.
- CDP-1,2-dianteisopentadecanoylglycerol (12-methyl-tetradecanoyl, anteiso-C15) + Glycerol 3-phosphate => CMP + H+ + Phosphatidylglycerophosphate (12-methyl-tetradecanoyl, anteiso-C15) in the cytoplasm. anteisopentadecanoyl-CDPdiacylglycerolsn-glycerol-3-phosphate 3-phosphatidyltransferase (EC 2.7.8.5), encoded by WP_002911537.1 or KPNIH20_RS16235.
- H2O + Phosphatidylglycerophosphate (12-methyl-tetradecanoyl, anteiso-C15) => Phosphatidylglycerol (12-methyl-tetradecanoyl, anteiso-C15) + phosphate in the cytoplasm. anteisopentadecanoyl-Phosphatidylglycerophosphate phosphohydrolase (EC 3.1.3.27), encoded by WP_004191729.1 or KPNIH20_RS23290 or KPNIH20_RS08565 or WP_002901779.1.
- CDP-1,2-dianteisopentadecanoylglycerol (12-methyl-tetradecanoyl, anteiso-C15) + L-serine => CMP + H+ + Phosphatidylserine (12-methyl-tetradecanoyl, anteiso-C15) in the cytoplasm. anteisopentadecanoyl-CDPdiacylglycerol-serine O-phosphatidyltransferase (EC 2.7.8.8), encoded by KPNIH20_RS07400.
- H+ + Phosphatidylserine (12-methyl-tetradecanoyl, anteiso-C15) => CO2 + Phosphatidylethanolamine (12-methyl-tetradecanoyl, anteiso-C15) in the cytoplasm. anteisopentadecanoyl-phosphatidylserine decarboxylase (EC 4.1.1.65), encoded by KPNIH20_RS10755.
- fa12coa,Anteiso-C17:0 CoA Anteisoheptadecanoyl-CoA + Glycerol 3-phosphate => 1-anteisoheptadecanoyl-sn-glycerol 3-phosphate (14-methyl-hexadecanoyl, anteiso-C17) + CoA in the cytoplasm. anteisoheptadecanoyl-glycerol-3-phosphate O-acyltransferase (EC 2.3.1.15), encoded by WP_002916866.1 or KPNIH20_RS10265 or (KPNIH20_RS0128125 and KPNIH20_RS22180).
- 1-anteisoheptadecanoyl-sn-glycerol 3-phosphate (14-methyl-hexadecanoyl, anteiso-C17) + fa12coa,Anteiso-C17:0 CoA Anteisoheptadecanoyl-CoA => CoA + 1,2-dianteisoheptadecanoyl-sn-glycerol 3-phosphate (14-methyl-hexadecanoyl, anteiso-C17) in the cytoplasm. anteisoheptadecanoyl-1-acylglycerol-3-phosphate O-acyltransferase (EC 2.3.1.51), encoded by KPNIH20_RS22320 or WP_002916826.1.
- CTP + H+ + 1,2-dianteisoheptadecanoyl-sn-glycerol 3-phosphate (14-methyl-hexadecanoyl, anteiso-C17) => CDP-1,2-dianteisoheptadecanoylglycerol (14-methyl-hexadecanoyl, anteiso-C17) + Diphosphate in the cytoplasm. anteisoheptadecanoyl-phosphatidate cytidylyltransferase (EC 2.7.7.41), encoded by KPNIH20_RS07890 or WP_002889318.1.
- CDP-1,2-dianteisoheptadecanoylglycerol (14-methyl-hexadecanoyl, anteiso-C17) + Glycerol 3-phosphate => CMP + H+ + Phosphatidylglycerophosphate (14-methyl-hexadecanoyl, anteiso-C17) in the cytoplasm. anteisoheptadecanoyl-CDPdiacylglycerolsn-glycerol-3-phosphate 3-phosphatidyltransferase (EC 2.7.8.5), encoded by KPNIH20_RS16235 or WP_002911537.1.
- H2O + Phosphatidylglycerophosphate (14-methyl-hexadecanoyl, anteiso-C17) => Phosphatidylglycerol (14-methyl-hexadecanoyl, anteiso-C17) + phosphate in the cytoplasm. anteisoheptadecanoyl-Phosphatidylglycerophosphate phosphohydrolase (EC 3.1.3.27), encoded by WP_004191729.1 or KPNIH20_RS23290 or KPNIH20_RS08565 or WP_002901779.1.